Lactobacillus ceti DSM 22408 (Tjmoutinho/Lactobacillus), a genome-scale metabolic model of Ligilactobacillus ceti DSM 22408: subsystems with one or two reactions
The model file names no subsystems; reactions are grouped by the subsystem or pathway that their identifiers have in BiGG, VMH, KEGG or MetaCyc, so a group may be only a fragment of its pathway.

1. S-ribosylhomocysteine lyase, EC 4.4.1.21
   S-Ribosylhomocysteine -> Homocysteine + 4-5-dihydroxy-2-3-pentanedione  (cytosol)
   Genes: 1122146_._4_._peg_._258
Subsystem: S-adenosyl-L-methionine cycle I

1. diphosphate phosphohydrolase, EC 3.6.1.1
   H2O + PPi -> 2 Phosphate + H+  (cytosol)
   Genes: 1122146_._4_._peg_._840
Subsystem: (aminomethyl)phosphonate degradation

1. N-Acetyl-beta-alanine amidohydrolase, EC 3.5.1.21
   H2O + N-Acetyl-beta-alanine <-> Acetate + beta-Alanine  (cytosol)
   Genes: 1122146_._4_._peg_._1063
Subsystem: beta-Alanine metabolism

1. CTP:ethanolamine-phosphate cytidylyltransferase, EC 2.7.7.14
   CTP + Ciliatine <-> PPi + H+ + CMPciliatine  (cytosol)
   Genes: 1122146_._4_._peg_._511
Subsystem: Phosphonate and phosphinate metabolism

1. ATP:acetate phosphotransferase, EC 2.7.2.1, 2.7.2.15
   ATP + Acetate <-> ADP + Acetylphosphate  (cytosol)
   Genes: 1122146_._4_._peg_._476
2. acetyl-CoA:phosphate acetyltransferase, EC 2.3.1.8
   Phosphate + Acetyl-CoA <-> CoA + Acetylphosphate  (cytosol)
   Genes: 1122146_._4_._peg_._1156
Subsystem: Taurine and hypotaurine metabolism

1. 1D-myo-Inositol 1-phosphate phosphohydrolase, EC 3.1.3.25
   H2O + Inositol 1-phosphate -> Phosphate + L-Inositol  (cytosol)
   Genes: 1122146_._4_._peg_._934
2. 1D-myo-Inositol 4-phosphate phosphohydrolase, EC 3.1.3.25
   H2O + Inositol 4-phosphate -> Phosphate + L-Inositol  (cytosol)
   Genes: 1122146_._4_._peg_._934
Subsystem: Inositol phosphate metabolism

1. N-(D-1-carboxyethyl)-beta-alanine:NAD+ oxidoreductase (beta-alanine-forming), EC 1.5.1.26
   H2O + NAD + beta-Alanopine <-> NADH + Pyruvate + H+ + beta-Alanine  (cytosol)
   Genes: 1122146_._4_._peg_._768
Subsystem: pyruvate fermentation to opines

1. sucrose:sucrose 1'-beta-D-fructosyltransferase, EC 2.4.1.99
   2 Sucrose <-> D-Glucose + 1F-beta-D-Fructosylsucrose  (cytosol)
   Genes: 1122146_._4_._peg_._14
Subsystem: fructan biosynthesis

1. glycerol transport in/out via diffusion reversible
   Glycerol [cytosol] <-> Glycerol [extracellular]
   Genes: 1122146_._4_._peg_._1132
Subsystem: glycerol degradation I

1. ATP:3'-dephospho-CoA 5-triphosphoribosyltransferase, EC 2.4.2.52, 2.7.8.25
   ATP + Dephospho-CoA <-> Adenine + 2'-(5''-triphosphoribosyl)-3'-dephospho-CoA  (cytosol)
   Genes: 1122146_._4_._peg_._1019
Subsystem: citrate lyase activation

1. rxn03762, EC 2.5.1.66
   L-Arginine + Glyceraldehyde3-phosphate <-> Phosphate + H+ + L-N2-(2-Carboxyethyl)arginine  (cytosol)
   Genes: 1122146_._4_._peg_._1009 or 1122146_._4_._peg_._238
Subsystem: Clavulanic acid biosynthesis

1. ATP:riboflavin 5'-phosphotransferase, EC 2.7.1.26
   ATP + Riboflavin <-> ADP + FMN + H+  (cytosol)
   Genes: 1122146_._4_._peg_._610 and 1122146_._4_._peg_._610
2. ATP:FMN adenylyltransferase, EC 2.7.7.2
   ATP + FMN -> PPi + FAD  (cytosol)
   Genes: 1122146_._4_._peg_._610 and 1122146_._4_._peg_._610
Subsystem: Riboflavin metabolism

1. Sedoheptulose 1,7-bisphosphate D-glyceraldehyde-3-phosphate-lyase, EC 4.1.2.-, 4.1.2.13
   Sedoheptulose 1,7-bisphosphate <-> Glycerone-phosphate + D-Erythrose4-phosphate  (cytosol)
   Genes: 1122146_._4_._peg_._1141
2. D-fructose-6-phosphate D-erythrose-4-phosphate-lyase (adding phosphate; acetyl-phosphate-forming), EC 4.1.2.22
   Phosphate + D-fructose-6-phosphate -> H2O + Acetylphosphate + D-Erythrose4-phosphate  (cytosol)
   Genes: 1122146_._4_._peg_._385
Subsystem: Carbon fixation in photosynthetic organisms

1. acetyl-CoA:acetoacetyl-CoA C-acetyltransferase (thioester-hydrolysing, carboxymethyl-forming), EC 2.3.3.10, 4.1.3.5
   H2O + Acetyl-CoA + Acetoacetyl-CoA -> CoA + H+ + HMG-CoA  (cytosol)
   Genes: 1122146_._4_._peg_._625
Subsystem: Synthesis and degradation of ketone bodies

1. D-glucose transport in via proton symport
   D-Glucose [extracellular] + H+ [extracellular] <-> D-Glucose [cytosol] + H+ [cytosol]
   Genes: 1122146_._4_._peg_._52
Subsystem: 1,3-propanediol biosynthesis (engineered)

1. Glutathione: 15-HPETE oxidoreductase, EC 1.11.1.9
   2 GSH + 15(S)-HPETE <-> H2O + Oxidized glutathione + 15(S)-HETE  (cytosol)
   Genes: 1122146_._4_._peg_._903
2. Glutathione: 5-HPETE oxidoreductase, EC 1.11.1.9
   2 GSH + 5(S)-HPETE <-> H2O + Oxidized glutathione + 5-HETE  (cytosol)
   Genes: 1122146_._4_._peg_._903
Subsystem: Arachidonic acid metabolism

1. rxn07261, EC 2.7.8.1
   CMP + 2 H+ + Plasmenylethanolamine <-> CDPethanolamine + 1-Alkenyl-2-acylglycerol  (cytosol)
   Genes: 1122146_._4_._peg_._967
2. CDPethanolamine:1-alkyl-2-acylglycerol ethanolaminephosphotransferase, EC 2.7.8.1
   CDPethanolamine + 1-Alkyl-2-acylglycerol <-> CMP + 2 H+ + 1-Alkyl-2-acylglycerophosphoethanolamine  (cytosol)
   Genes: 1122146_._4_._peg_._967
Subsystem: Ether lipid metabolism

1. ATP:lipoate adenylyltransferase, EC 2.7.7.63
   ATP + Lipoate <-> PPi + Lipoyl-AMP  (cytosol)
   Genes: 1122146_._4_._peg_._108
Subsystem: Lipoic acid metabolism

1. UDP galactose:undecaprenyl-phosphate galactose phosphotransferase, EC 2.7.8.6
   UDP-galactose + Undecaprenylphosphate <-> UMP + alpha-D-Galactosyl-diphosphoundecaprenol  (cytosol)
   Genes: 1122146_._4_._peg_._355 or 1122146_._4_._peg_._410
Subsystem: succinoglycan biosynthesis

1. Superoxide:superoxide oxidoreductase, EC 1.15.1.1
   2 H+ + 2 O2- -> O2 + H2O2  (cytosol)
   Genes: 1122146_._4_._peg_._790
Subsystem: superoxide radicals degradation

1. 6-Amino-2-oxohexanoate cyclation
   2-Oxo-6-aminocaproate -> H2O + H+ + delta1-Piperideine-2-carboxylate  (cytosol)
2. N2-(D-1-carboxylethyl)-L-lysine:NADP+ oxidoreductase (L-lysine-forming), EC 1.5.1.16
   H2O + NADP + Lysopine <-> NADPH + Pyruvate + L-Lysine + H+  (cytosol)
   Genes: 1122146_._4_._peg_._1064
Subsystem: Lysine degradation

1. trans-3-Chloro-2-propene-1-ol:NAD+ oxidoreductase, EC 1.1.1.1
   NAD + trans-3-Chloro-2-propene-1-ol <-> NADH + H+ + 3-Chloroallyl aldehyde  (cytosol)
   Genes: 1122146_._4_._peg_._134 or 1122146_._4_._peg_._135 or 1122146_._4_._peg_._241 or 1122146_._4_._peg_._242 or 1122146_._4_._peg_._243
2. cis-3-Chloro-2-propene-1-ol:NAD+ oxidoreductase, EC 1.1.1.1
   NAD + cis-3-Chloro-2-propene-1-ol <-> NADH + H+ + cis-3-Chloroallyl aldehyde  (cytosol)
   Genes: 1122146_._4_._peg_._134 or 1122146_._4_._peg_._135 or 1122146_._4_._peg_._241 or 1122146_._4_._peg_._242 or 1122146_._4_._peg_._243
Subsystem: Chloroalkane and chloroalkene degradation

1. S-Adenosyl-L-methionine:5,7,4'-trihydroxyflavone 4'-O-methyltransferase, EC 2.1.1.75
   S-Adenosyl-L-methionine + Apigenin <-> S-Adenosyl-homocysteine + H+ + Acacetin  (cytosol)
   Genes: 1122146_._4_._peg_._212
Subsystem: Flavone and flavonol biosynthesis

1. (R)-Acetoin racemase, EC 5.1.2.4
   ACTN <-> (S)-Acetoin  (cytosol)
   Genes: 1122146_._4_._peg_._567
Subsystem: Butanoate metabolism

1. Farnesyl diphosphate:Isopentenyl diphosphate farnesyl cistransferase, EC 2.5.1.-
   Isopentenyldiphosphate + Farnesyldiphosphate -> PPi + H+ + trans,trans,cis-Geranylgeranyl diphosphate  (cytosol)
   Genes: 1122146_._4_._peg_._598
Subsystem: rubber biosynthesis

1. nitrite:NADP+ oxidoreductase, EC 1.7.1.2, 1.7.1.3
   H2O + NADP + Nitrite <-> NADPH + H+ + Nitrate  (cytosol)
   Genes: 1122146_._4_._peg_._1075
Subsystem: Nitrogen metabolism

1. dimethylallyl-diphosphate:leachianone-G 2''-dimethylallyltransferase, EC 2.5.1.71
   DMAPP + Leachianone G <-> PPi + H+ + Sophoraflavanone G  (cytosol)
   Genes: 1122146_._4_._peg_._554
Subsystem: sophoraflavanone G biosynthesis

1. dTDP-4-oxo-2,6-dideoxy-D-glucose 3,5-epimerase, EC 5.1.3.-
   dTDP-4-oxo-2,6-dideoxy-D-glucose <-> dTDP-4-oxo-2,6-dideoxy-L-mannose  (cytosol)
   Genes: 1122146_._4_._peg_._419
Subsystem: Polyketide sugar unit biosynthesis

1. (2-naphthyl)methanol:NAD+ oxidoreductase, EC 1.1.1.1
   NAD + (2-Naphthyl)methanol <-> NADH + H+ + 2-Naphthaldehyde  (cytosol)
   Genes: 1122146_._4_._peg_._134 or 1122146_._4_._peg_._135 or 1122146_._4_._peg_._241 or 1122146_._4_._peg_._242 or 1122146_._4_._peg_._243
2. 1-hydroxymethylnaphthalene:NAD+ oxidoreductase, EC 1.1.1.1
   NAD + 1-Naphthalenemethanol <-> NADH + H+ + 1-Naphthaldehyde  (cytosol)
   Genes: 1122146_._4_._peg_._134 or 1122146_._4_._peg_._135 or 1122146_._4_._peg_._241 or 1122146_._4_._peg_._242 or 1122146_._4_._peg_._243
Subsystem: Naphthalene degradation

1. primary_alcohol:NAD+ oxidoreductase, EC 1.1.1.1, 1.1.1.71
   NAD + 1-Alcohol <-> NADH + H+ + RCHO  (cytosol)
   Genes: 1122146_._4_._peg_._134 or 1122146_._4_._peg_._135 or 1122146_._4_._peg_._241 or 1122146_._4_._peg_._242 or 1122146_._4_._peg_._243
2. Acetyl-CoA:acetyl-CoA C-acetyltransferase, EC 2.3.1.9
   2 Acetyl-CoA -> CoA + Acetoacetyl-CoA  (cytosol)
Subsystem: Fatty Acid Degradation

1. rxn11040, EC 1.1.1.343, 1.1.1.44
   NAD + 6-Phospho-D-gluconate <-> NADH + CO2 + D-Ribulose5-phosphate  (cytosol)
   Genes: 1122146_._4_._peg_._914
Subsystem: heterolactic fermentation

1. F(1)-ATPase, EC 3.6.3.14, 7.1.2.2
   ADP [cytosol] + Phosphate [cytosol] + 4 H+ [extracellular] <-> H2O [cytosol] + ATP [cytosol] + 3 H+ [cytosol]
   Genes: 1122146_._4_._peg_._1012 and 1122146_._4_._peg_._1013 and 1122146_._4_._peg_._1014 and 1122146_._4_._peg_._1015
Subsystem: ATP biosynthesis

1. alanine racemase, EC 5.1.1.1
   L-Alanine <-> D-Alanine  (cytosol)
   Genes: 1122146_._4_._peg_._225
2. D-AlanineD-Alanine ligase (ADP-forming), EC 6.3.2.4
   ATP + 2 D-Alanine -> ADP + Phosphate + H+ + Ala-Ala  (cytosol)
Subsystem: D-Alanine metabolism

1. CTP:3-deoxy-D-manno-octulosonate cytidylyltransferase, EC 2.7.7.38
   CTP + KDO -> PPi + H+ + CMP-KDO  (cytosol)
   Genes: 1122146_._4_._peg_._599
Subsystem: Lipopolysaccharide biosynthesis

1. D-lactate dehydrogenase, EC 1.1.-.-, 1.1.2.4, 1.1.5.-
   D-Lactate + Ubiquinone-8 -> Pyruvate + Ubiquinol-8  (cytosol)
   Genes: 1122146_._4_._peg_._742
Subsystem: superpathway of methylglyoxal degradation

1. Thiamin hydrolase, EC 3.5.99.2
   H2O + Thiamin -> H+ + Toxopyrimidine + 4-Methyl-5--2-hydroxyethyl-thiazole  (cytosol)
   Genes: 1122146_._4_._peg_._133
2. ATP:thiamin-phosphate phosphotransferase, EC 2.7.4.16
   ATP + H+ + Thiamine phosphate <-> ADP + TPP  (cytosol)
   Genes: 1122146_._4_._peg_._638
Subsystem: Thiamine metabolism

1. violaxanthin-neoxanthin isomerase (epoxide-opening), EC 5.3.99.9
   Violaxanthin <-> Neoxanthin  (cytosol)
   Genes: 1122146_._4_._peg_._1027 or 1122146_._4_._peg_._390
2. violaxanthin-neoxanthin isomerase (epoxide-opening), EC 5.3.99.9
   9'-cis-Neoxanthin <-> 9-cis-Violaxanthin  (cytosol)
   Genes: 1122146_._4_._peg_._1027 or 1122146_._4_._peg_._390
Subsystem: Carotenoid biosynthesis

1. (Z)-phenylacetaldehyde-oxime hydro-lyase, EC 4.99.1.7
   (Z)-Phenylacetaldehyde oxime <-> H2O + Benzyl cyanide  (cytosol)
   Genes: 1122146_._4_._peg_._225
Subsystem: Cyanoamino acid metabolism

1. Trichloroethanol:NAD+ oxidoreductase, EC 1.1.1.1
   NADH + H+ + Chloral hydrate <-> H2O + NAD + Trichloroethanol  (cytosol)
   Genes: 1122146_._4_._peg_._134 or 1122146_._4_._peg_._135 or 1122146_._4_._peg_._241 or 1122146_._4_._peg_._242 or 1122146_._4_._peg_._243
Subsystem: Metabolism of xenobiotics by cytochrome P450

1. ATP:glycerol 3-phosphotransferase, EC 2.7.1.30
   ATP + Glycerol <-> ADP + H+ + Glycerol-3-phosphate  (cytosol)
   Genes: 1122146_._4_._peg_._373
2. Glycerol:NAD+ oxidoreductase, EC 1.1.1.-, 1.1.1.1, 1.1.1.21
   NAD + Glycerol <-> NADH + H+ + D-Glyceraldehyde  (cytosol)
   Genes: 1122146_._4_._peg_._134 or 1122146_._4_._peg_._135 or 1122146_._4_._peg_._241 or 1122146_._4_._peg_._242 or 1122146_._4_._peg_._243
Subsystem: Glycerolipid metabolism

1. CMP-N-acetylneuraminate:alpha-N-acetylneuraminyl-2,3-beta-D-galactoside alpha-2,8-N-acetylneuraminyltransferase, EC 2.4.99.8
   CMP-N-acetylneuraminate + GM3 <-> CMP + H+ + GD3  (cytosol)
   Genes: 1122146_._4_._peg_._653
Subsystem: Glycosphingolipid biosynthesis - ganglio series

1. 5'-deoxy-5-fluorocytidine aminohydrolase, EC 3.5.4.5
   H2O + H+ + 5'-Deoxy-5-fluorocytidine <-> NH3 + Doxifluridine  (cytosol)
   Genes: 1122146_._4_._peg_._650
Subsystem: Drug metabolism - other enzymes

1. methyloxaloacetate carboxy-lyase (2-oxobutanoate-forming), EC 4.1.1.3
   CO2 + 2-Oxobutyrate <-> H+ + Methyloxaloacetate  (cytosol)
   Genes: 1122146_._4_._peg_._639
Subsystem: C5-Branched dibasic acid metabolism

1. 3,4-Dihydroxyphenylethyleneglycol:NAD+ oxidoreductase, EC 1.1.1.1
   NAD + 3,4-Dihydroxyphenylethyleneglycol <-> NADH + H+ + 3,4-Dihydroxymandelaldehyde  (cytosol)
   Genes: 1122146_._4_._peg_._134 or 1122146_._4_._peg_._135 or 1122146_._4_._peg_._241 or 1122146_._4_._peg_._242 or 1122146_._4_._peg_._243
Subsystem: Tyrosine metabolism

1. ATP:Sedoheptulose 7-phosphate 1-phosphotransferase, EC 2.7.1.11
   ATP + Sedoheptulose7-phosphate <-> ADP + H+ + Sedoheptulose 1,7-bisphosphate  (cytosol)
   Genes: 1122146_._4_._peg_._949 or (1122146_._4_._peg_._1272 or 1122146_._4_._peg_._477)
Subsystem: sedoheptulose bisphosphate bypass

1. D-glucose-6-phosphate:NADP+ 1-oxidoreductase, EC 1.1.1.363, 1.1.1.49
   NADP + D-glucose-6-phosphate <-> NADPH + H+ + 6-phospho-D-glucono-1-5-lactone  (cytosol)
   Genes: 1122146_._4_._peg_._1045
Subsystem: pentose phosphate pathway (oxidative branch) I

1. S-adenosyl-L-methionine:S-adenosyl-L-methionine 3-amino-3-carboxypropyltransferase, EC 2.5.1.43
   3 S-Adenosyl-L-methionine <-> 4 H+ + 3 5-Methylthioadenosine + Nicotianamine  (cytosol)
   Genes: 1122146_._4_._peg_._785
Subsystem: 2'-deoxymugineic acid phytosiderophore biosynthesis

1. 5-Formiminotetrahydrofolate:L-glutamate N-formiminotransferase, EC 2.1.2.5
   L-Glutamate + 5-Formiminotetrahydrofolate <-> Tetrahydrofolate + N-Formimino-L-glutamate  (cytosol)
   Genes: 1122146_._4_._peg_._562
Subsystem: Histidine metabolism

1. UDP-N-acetyl-D-glucosamine:undecaprenyl-phosphate N-acetyl-D-glucosamine phosphotransferase, EC 2.7.8.33
   UDP-N-acetylglucosamine + Undecaprenylphosphate -> UMP + Undecaprenyl diphospho N-acetyl-glucosamine  (cytosol)
Subsystem: enterobacterial common antigen biosynthesis

1. 4-methyl-2-oxopentanoate:NAD+ oxidoreductase (CoA-mehtylpropanoylating), EC 1.2.1.25
   NAD + CoA + 4MOP -> NADH + CO2 + Isovaleryl-CoA  (cytosol)
Subsystem: L-leucine degradation I

1. UDP-N-acetyl-D-mannosamine:N-acetyl-beta-D-glucosaminyldiphosphoundecaprenol beta-1,4-N-acetylmannosaminyltransferase, EC 2.4.1.187
   UDP-N-acetyl-D-mannosamine + Undecaprenyl diphospho N-acetyl-glucosamine -> UDP + N-Acetyl-beta-D-mannosaminyl-1,4-N-acetyl-D- glucosaminyldiphosphoundecaprenol  (cytosol)
Subsystem: poly(ribitol phosphate) wall teichoic acid biosynthesis I (B. subtilis)

1. 1,4-dihydroxy-2-naphthoate octaprenyltransferase, EC 2.5.1.74
   1-4-Dihydroxy-2-naphthoate + Farnesylfarnesylgeraniol -> CO2 + PPi + 2-Demethylmenaquinol 8  (cytosol)
Subsystem: superpathway of chorismate metabolism

1. (S)-3-methyl-2-oxopentanoate:NAD+ 2-oxidoreductase (CoA-methylbutanoylating), EC 1.2.1.-, 1.2.1.25
   NAD + CoA + 3MOP -> NADH + CO2 + 2-Methylbutyryl-CoA  (cytosol)
Subsystem: L-isoleucine degradation I

1. Squalene synthase, EC 2.5.1.21
   NADP + 2 PPi + H+ + Supraene -> NADPH + 2 Farnesyldiphosphate  (cytosol)
Subsystem: superpathway of ergosterol biosynthesis I